SRR9275541.asm1 (Gibbons-Lab/2021_microbiome_course_data): Redox Metabolism
Organism: an organism or community that the file does not name
5 reactions and 6 genes.
The model file names no subsystems; reactions are grouped by the subsystem or pathway that their identifiers have in BiGG, VMH, KEGG or MetaCyc, so a group may be only a fragment of its pathway.

reaction | equation | compartment | EC | gene rule | PMID
Aldehyde dehydrogenase  formaldehyde  NAD | Formaldehyde + H2O + NAD+ → Formate + 2 H+ + NADH | cytosol | 1.2.1.46 | k141_12_67 or k141_79_117 | -
CYTBD2 | 2 H+ [cytosol] + Menaquinol 8 [cytosol] + 0.5 O2 [cytosol] → H2O [cytosol] + 2 H+ [extracellular space] + Menaquinone 8 [cytosol] | several | - | k141_116_36 and k141_201_16 | -
Nitronate Monooxygenase | Ethanolamine + Reduced FMN + O2 → Acetaldehyde + FMN C17H19N4O9P + Nitrite + 6 H+ | cytosol | - | k141_201_25 | -
CMCBTFL | Carboxymycobactin T (R=8 carbon, final carbon is carboxyl group) [cytosol] + Iron (Fe3+) [extracellular space] → Iron(III) chelated carboxymycobactin T (R=8 carbon, final carbon is carboxyl group) [cytosol] | several | - | k141_159_106 | -
CMCBTFU | Iron(III) chelated carboxymycobactin T (R=8 carbon, final carbon is carboxyl group) → Carboxymycobactin T (R=8 carbon, final carbon is carboxyl group) + Iron (Fe3+) + H+ | cytosol | - | k141_159_106 | -